Sulfur metabolism in Staphylococcus aureus subsp. aureus JH1
Subsystem of 359787.11 (emmamglass/PATHGENN), a genome-scale metabolic model of Staphylococcus aureus subsp. aureus JH1. It holds 5 reactions and 9 genes.
The model file names no subsystems; reactions are grouped by the subsystem or pathway that their identifiers have in BiGG, VMH, KEGG or MetaCyc, so a group may be only a fragment of its pathway.
Gene identifiers with a prefix, such as aae:aq_1630, appear to be sequence matches in KEGG and can belong to other species.

1. 3'-Phospho-5'-Adenylyl Sulfate 3'-Phosphohydrolase, EC 3.1.3.7
   3-phosphoadenylylsulfate + H2O -> APS + Phosphate  (cytosol)
   Genes: aae:aq_1630 or sau:SA1526

2. thiosulfate:6-decylubiquinone oxidoreductase, EC 1.8.5.2
   Decylubiquinone + 2 H2S2O3 <-> Decylubiquinol + Tetrathionate  (cytosol)
   Genes: clg:Calag_1231 or sah:SaurJH1_0747

3. alkanesulfonate, reduced-FMN:oxygen oxidoreductase, EC 1.14.14.5
   Alkanesulfonate + O2 + FMNH2 <-> H2O + FMN + Sulfite + RCHO  (cytosol)
   Genes: sau:SA0328 or ava:Ava_2443 or pam:PANA_1376

4. L-Homocysteine Hydrogen-Sulfide-Lyase (Deaminating; 2-Oxobutanoate-Forming), EC 4.4.1.2
   H2O + Homocysteine -> NH3 + H+ + 2-Oxobutyrate + H2S  (cytosol)
   Genes: sau:SA0419

5. hydrogen-sulfide:flavocytochrome c oxidoreductase, EC 1.8.2.3
   2 Cytochrome c3+ + H2S <-> S + H+ + 2 Cytochrome c2+  (cytosol)
   Genes: hag:BB497_07105